# Glycolysis / Gluconeogenesis - Azospirillum sp. TSH58
KEGG pathway azt00010
Organism: Azospirillum sp. TSH58 (Prokaryotes > Bacteria > Alphaproteobacteria > Azospirillum)
Projected from a reference pathway through KEGG orthologs, so not all of it need apply to this organism.
Only part of this genome's gene assignments is listed here.
Class: Metabolism > Carbohydrate metabolism

Glycolysis is the process of converting glucose into pyruvate and generating small amounts of ATP (energy) and NADH (reducing power). It is a central pathway that produces important precursor metabolites: six-carbon compounds of glucose-6P and fructose-6P and three-carbon compounds of glycerone-P, glyceraldehyde-3P, glycerate-3P, phosphoenolpyruvate, and pyruvate. Acetyl-CoA, another important precursor metabolite, is produced by oxidative decarboxylation of pyruvate. When the enzyme genes of this pathway are examined in completely sequenced genomes, the reaction steps of three-carbon compounds from glycerone-P to pyruvate form a conserved core module, which is found in almost all organisms and which sometimes contains operon structures in bacterial genomes. Gluconeogenesis is a synthesis pathway of glucose from noncarbohydrate precursors. It is essentially a reversal of glycolysis with minor variations of alternative paths.

Glycolysis (Embden-Meyerhof pathway), glucose => pyruvate (module M00001, complete in this genome):
Step 1: alpha-D-Glucose => alpha-D-Glucose 6-phosphate. ATP + alpha-D-Glucose <=> ADP + alpha-D-Glucose 6-phosphate (R01786, EC 2.7.1.2). Catalysed by glucokinase: glk (TSH58p_07820).
Step 2: alpha-D-Glucose 6-phosphate <=> D-Fructose 6-phosphate (R13199, EC 5.3.1.9). Catalysed by glucose-6-phosphate isomerase: TSH58p_08185.
Step 3: D-Fructose 6-phosphate => D-Fructose 1,6-bisphosphate. ATP + D-Fructose 6-phosphate <=> ADP + D-Fructose 1,6-bisphosphate (R00756, EC 2.7.1.11). Catalysed by ATP-dependent phosphofructokinase / diphosphate-dependent phosphofructokinase: TSH58p_06910.
Step 4: D-Fructose 1,6-bisphosphate <=> Glycerone phosphate + D-Glyceraldehyde 3-phosphate (R01068, EC 4.1.2.13). Catalysed by fructose-bisphosphate aldolase, class II: TSH58p_18655; fructose-bisphosphate aldolase, class I: TSH58p_16220.
Step 5: Glycerone phosphate <=> D-Glyceraldehyde 3-phosphate. D-Glyceraldehyde 3-phosphate <=> Glycerone phosphate (R01015, EC 5.3.1.1). Catalysed by triosephosphate isomerase (TIM): TSH58p_05595.
Step 6: D-Glyceraldehyde 3-phosphate <=> 3-Phospho-D-glyceroyl phosphate. D-Glyceraldehyde 3-phosphate + Orthophosphate + NAD+ <=> 3-Phospho-D-glyceroyl phosphate + NADH + H+ (R01061, EC 1.2.1.12). Catalysed by glyceraldehyde 3-phosphate dehydrogenase (phosphorylating): gap (TSH58p_16240), gap (TSH58p_20345).
Step 7: 3-Phospho-D-glyceroyl phosphate <=> 3-Phospho-D-glycerate. ATP + 3-Phospho-D-glycerate <=> ADP + 3-Phospho-D-glyceroyl phosphate (R01512, EC 2.7.2.3). Catalysed by phosphoglycerate kinase: pgk (TSH58p_13550).
Step 8: 3-Phospho-D-glycerate <=> 2-Phospho-D-glycerate. 2-Phospho-D-glycerate <=> 3-Phospho-D-glycerate (R01518, EC 5.4.2.11, 5.4.2.12). Catalysed by 2,3-bisphosphoglycerate-dependent phosphoglycerate mutase: gpmA (TSH58p_24815); 2,3-bisphosphoglycerate-independent phosphoglycerate mutase: TSH58p_13700; 2,3-bisphosphoglycerate-dependent phosphoglycerate mutase: TSH58p_10835, TSH58p_19985.
Step 9: 2-Phospho-D-glycerate <=> Phosphoenolpyruvate. 2-Phospho-D-glycerate <=> Phosphoenolpyruvate + H2O (R00658, EC 4.2.1.11). Catalysed by enolase 1/2/3: TSH58p_05535, TSH58p_18995.
Step 10: Phosphoenolpyruvate => Pyruvate. ATP + Pyruvate <=> ADP + Phosphoenolpyruvate (R00200, EC 2.7.1.40). Catalysed by pyruvate kinase: pyk (TSH58p_05090), pyk (TSH58p_06235), pyk (TSH58p_19050), pyk (TSH58p_29030).

Gluconeogenesis, oxaloacetate => fructose-6P (module M00003, complete in this genome):
Step 1: Oxaloacetate => Phosphoenolpyruvate. GTP + Oxaloacetate <=> GDP + Phosphoenolpyruvate + CO2 (R00431, EC 4.1.1.32). Catalysed by phosphoenolpyruvate carboxykinase (GTP): TSH58p_26320. Alternatively: ITP + Oxaloacetate <=> IDP + Phosphoenolpyruvate + CO2 (R00726, EC 4.1.1.32). Catalysed by phosphoenolpyruvate carboxykinase (GTP): TSH58p_26320.
Step 2: Phosphoenolpyruvate <=> 2-Phospho-D-glycerate. Reaction R00658 (TSH58p_05535, TSH58p_18995), as in step 9 of module M00001.
Step 3: 2-Phospho-D-glycerate <=> 3-Phospho-D-glycerate. Reaction R01518 (gpmA, TSH58p_13700, TSH58p_10835, TSH58p_19985), as in step 8 of module M00001.
Step 4: 3-Phospho-D-glycerate <=> 3-Phospho-D-glyceroyl phosphate. Reaction R01512 (pgk), as in step 7 of module M00001.
Step 5: 3-Phospho-D-glyceroyl phosphate <=> D-Glyceraldehyde 3-phosphate. Reaction R01061 (gap), as in step 6 of module M00001.
Step 6: D-Glyceraldehyde 3-phosphate <=> Glycerone phosphate. Reaction R01015 (TSH58p_05595), as in step 5 of module M00001.
Step 7: Glycerone phosphate + D-Glyceraldehyde 3-phosphate <=> D-Fructose 1,6-bisphosphate. Reaction R01068 (TSH58p_18655, TSH58p_16220), as in step 4 of module M00001.
Step 8: D-Fructose 1,6-bisphosphate => D-Fructose 6-phosphate. D-Fructose 1,6-bisphosphate + H2O <=> D-Fructose 6-phosphate + Orthophosphate (R00762, EC 3.1.3.11). Catalysed by fructose-1,6-bisphosphatase II / sedoheptulose-1,7-bisphosphatase: glpX (TSH58p_05245).

Pyruvate oxidation, pyruvate => acetyl-CoA (module M00307, complete in this genome):
Step 1: Pyruvate + Thiamin diphosphate => 2-(alpha-Hydroxyethyl)thiamine diphosphate. Pyruvate + Thiamin diphosphate <=> 2-(alpha-Hydroxyethyl)thiamine diphosphate + CO2 (R00014, EC 1.2.4.1). Catalysed by pyruvate dehydrogenase E1 component subunit alpha: pdhA (TSH58p_29875); pyruvate dehydrogenase E1 component subunit beta: TSH58p_29880; pyruvate dehydrogenase E1 component: TSH58p_02120.
Step 2: 2-(alpha-Hydroxyethyl)thiamine diphosphate + Enzyme N6-(lipoyl)lysine <=> [Dihydrolipoyllysine-residue acetyltransferase] S-acetyldihydrolipoyllysine + Thiamin diphosphate (R03270, EC 1.2.4.1). Catalysed by pyruvate dehydrogenase E1 component subunit alpha: pdhA; pyruvate dehydrogenase E1 component subunit beta: TSH58p_29880; pyruvate dehydrogenase E1 component: TSH58p_02120.
Step 3: [Dihydrolipoyllysine-residue acetyltransferase] S-acetyldihydrolipoyllysine <=> Acetyl-CoA + Enzyme N6-(dihydrolipoyl)lysine. Acetyl-CoA + Enzyme N6-(dihydrolipoyl)lysine <=> CoA + [Dihydrolipoyllysine-residue acetyltransferase] S-acetyldihydrolipoyllysine (R02569, EC 2.3.1.12). Catalysed by pyruvate dehydrogenase E2 component (dihydrolipoyllysine-residue acetyltransferase): TSH58p_01415, TSH58p_08215, TSH58p_29885.
- Alternative to steps 1-3: Pyruvate => Acetyl-CoA. Pyruvate + CoA + NAD+ <=> Acetyl-CoA + CO2 + NADH + H+ (R00209, EC 1.2.1.104). Catalysed by pyruvate dehydrogenase E1 component subunit alpha: pdhA; pyruvate dehydrogenase E1 component subunit beta: TSH58p_29880; pyruvate dehydrogenase E1 component: TSH58p_02120; dihydrolipoyl dehydrogenase: TSH58p_13615, lpdA (TSH58p_29890); pyruvate dehydrogenase E2 component (dihydrolipoyllysine-residue acetyltransferase): TSH58p_01415, TSH58p_08215, TSH58p_29885. Alternatively: 2 Reduced ferredoxin + Acetyl-CoA + CO2 + 2 H+ <=> 2 Oxidized ferredoxin + Pyruvate + CoA (R01196, EC 1.2.7.11). Catalysed by 2-oxoglutarate/2-oxoacid ferredoxin oxidoreductase subunit alpha: TSH58p_10510; 2-oxoglutarate/2-oxoacid ferredoxin oxidoreductase subunit beta: TSH58p_10505.
Step 4: Enzyme N6-(dihydrolipoyl)lysine <=> Enzyme N6-(lipoyl)lysine. Enzyme N6-(dihydrolipoyl)lysine + NAD+ <=> Enzyme N6-(lipoyl)lysine + NADH + H+ (R07618, EC 1.8.1.4). Catalysed by dihydrolipoyl dehydrogenase: TSH58p_13615, lpdA.

Further reactions:
- alpha-D-Glucose <=> beta-D-Glucose (R01602, EC 5.1.3.3). Catalysed by aldose 1-epimerase: TSH58p_18830, TSH58p_29785.
- beta-D-Glucose => beta-D-Glucose 6-phosphate. ATP + beta-D-Glucose <=> ADP + beta-D-Glucose 6-phosphate (R01600, EC 2.7.1.2). Catalysed by glucokinase: glk.
- alpha-D-Glucose 6-phosphate <=> beta-D-Glucose 6-phosphate (R02739, EC 5.3.1.9). Catalysed by glucose-6-phosphate isomerase: TSH58p_08185.
- alpha-D-Glucose 6-phosphate <=> beta-D-Fructose 6-phosphate (R02740, EC 5.3.1.9). Catalysed by glucose-6-phosphate isomerase: TSH58p_08185.
- D-Fructose 6-phosphate <=> D-Fructose 1,6-bisphosphate. Diphosphate + D-Fructose 6-phosphate <=> Orthophosphate + D-Fructose 1,6-bisphosphate (R00764, EC 2.7.1.90). Catalysed by ATP-dependent phosphofructokinase / diphosphate-dependent phosphofructokinase: TSH58p_06910.
- Pyruvate <=> Phosphoenolpyruvate. ATP + Pyruvate + H2O <=> AMP + Phosphoenolpyruvate + Orthophosphate (R00199, EC 2.7.9.2). Catalysed by pyruvate, water dikinase: TSH58p_31310.
- Pyruvate <=> Phosphoenolpyruvate. ATP + Pyruvate + Orthophosphate <=> AMP + Phosphoenolpyruvate + Diphosphate (R00206, EC 2.7.9.1). Catalysed by pyruvate, orthophosphate dikinase: TSH58p_05080, TSH58p_21270.
- Acetate => Acetyl-CoA. ATP + Acetate + CoA <=> AMP + Diphosphate + Acetyl-CoA (R00235, EC 6.2.1.1). Catalysed by acetyl-CoA synthetase: TSH58p_00405, acs (TSH58p_09930), TSH58p_24490.
- Acetaldehyde <=> Acetate. Acetaldehyde + NAD+ + H2O <=> Acetate + NADH + H+ (R00710, EC 1.2.1.3). Catalysed by aldehyde dehydrogenase (NAD+): TSH58p_21130, TSH58p_31020.
- (S)-Lactate <=> Pyruvate. (S)-Lactate + NAD+ <=> Pyruvate + NADH + H+ (R00703, EC 1.1.1.27). Catalysed by L-lactate dehydrogenase: TSH58p_11490.
- Ethanol <=> Acetaldehyde. Ethanol + NAD+ <=> Acetaldehyde + NADH + H+ (R00754, EC 1.1.1.1). Catalysed by S-(hydroxymethyl)glutathione dehydrogenase / alcohol dehydrogenase: TSH58p_27700; acetaldehyde dehydrogenase / alcohol dehydrogenase: TSH58p_20000; alcohol dehydrogenase, propanol-preferring: TSH58p_31960.
- D-Glucose 1-phosphate <=> alpha-D-Glucose 6-phosphate (R00959, EC 5.4.2.2). Catalysed by phosphoglucomutase: TSH58p_12375.
- Ethanol <=> Acetaldehyde. Ethanol + 2 Ferricytochrome c <=> 2 Ferrocytochrome c + Acetaldehyde + 2 H+ (R05198, EC 1.1.2.8). Catalysed by alcohol dehydrogenase (cytochrome c): TSH58p_13895, TSH58p_31735.

Modules complete in this genome:
- Glycolysis, core module involving three-carbon compounds (M00002)
- Gluconeogenesis, oxaloacetate => fructose-6P (M00003)
- Glycolysis (Embden-Meyerhof pathway), glucose => pyruvate (M00001)
- Pyruvate oxidation, pyruvate => acetyl-CoA (M00307)
